One subsystem of AGORA2 Acinetobacter baumannii OIFC109, a genome-scale metabolic model of Acinetobacter baumannii OIFC109, version 2.01: 9 reactions and 8 genes.

- Fe2+ + Protoporphyrin => 2 H+ + Protoheme in the cytosol. Ferrochelatase, Cytosol, encoded by ACIN5109_RS20080.
- Farnesyl diphosphate + H2O + Protoheme => Heme O + Diphosphate in the cytosol. Heme O synthase (EC 2.5.1.-), encoded by ACIN5109_RS07450.
- L-Glutamate 1-semialdehyde <=> 5-Amino-4-oxopentanoate in the cytosol. glutamate-1-semialdehyde aminotransferase (EC 5.4.3.8), encoded by ACIN5109_RS08560.
- 2 5-Amino-4-oxopentanoate => 2 H2O + H+ + Porphobilinogen in the cytosol. Porphobilinogen Synthase (EC 4.2.1.24), encoded by ACIN5109_RS22435.
- H2O + 4 Porphobilinogen => Hydroxymethylbilane + 4 Ammonium in the cytosol. Hydroxymethylbilane Synthase (EC 2.5.1.61, 4.3.1.8), encoded by ACIN5109_RS19515.
- Hydroxymethylbilane => H2O + Uroporphyrinogen III in the cytosol. Uroporphyrinogen-Iii Synthase (EC 4.2.1.75), encoded by ACIN5109_RS19520.
- 4 H+ + Uroporphyrinogen III => 4 CO2 + Coproporphyrinogen III in the cytosol. Uroporphyrinogen Decarboxylase (Uroporphyrinogen Iii) (EC 4.1.1.37), encoded by ACIN5109_RS07990.
- Coproporphyrinogen III + 2 H+ + O2 => 2 CO2 + 2 H2O + Protoporphyrinogen IX in the cytosol. Coproporphyrinogen Oxidase (O2 Required) (EC 1.3.3.3), encoded by ACIN5109_RS12930.
- UroporphyrinogenI + 4 H+ => 4 CO2 + Coproporphyrinogen I in the cytosol. uroporphyrinogen decarboxylase (uroporphyrinogen I) (EC 4.1.1.37), encoded by ACIN5109_RS07990.

Subsystem: Heme synthesis